One subsystem of EMBL GEMs Acidipropionibacterium jensenii DSM 20535, a genome-scale metabolic model of Acidipropionibacterium jensenii DSM 20535: 3 reactions and 1 gene.
The model file names no subsystems; reactions are grouped by the subsystem or pathway that their identifiers have in BiGG, VMH, KEGG or MetaCyc, so a group may be only a fragment of its pathway.

1. Mannase
   H2O + Mannotetraose => D-Mannose + Mannotriose (beta-1,4)  (cytosol)
   Genes: WP_036982022.1

2. Mannase
   H2O + Mannotriose (beta-1,4) => D-Mannose + Mannobiose (beta-1,4)  (cytosol)
   Genes: WP_036982022.1

3. Mannase
   H2O + Mannobiose (beta-1,4) => 2 D-Mannose  (cytosol)
   Genes: WP_036982022.1

Subsystem: Mannan Metabolism